One subsystem of AGORA2 Salmonella enterica subsp enterica serovar Enteritidis str 648901 16 16, a genome-scale metabolic model of Salmonella enterica subsp enterica serovar Enteritidis str 648901 16 16, version 2.01: 29 reactions and 38 genes.

reaction | equation | compartment | EC | gene rule | PMID
Methyltransferase | 5 Methyltetrahydropteroyltri L glutamate + S-Adenosyl-L-homocysteine + proton <=> S-Adenosyl-L-methionine + Tetrahydropteroyltri L glutamate | cytosol | 2.1.1.- | WP_000154187.1 or SEEE1616_RS34015 | -
S-adenosyl-L-methionine:S-adenosyl-L-methionine 3-amino-3-carboxypropyltransferase | 3 S-Adenosyl-L-methionine <=> 3 5-Methylthioadenosine + 4 proton + Nicotianamine | cytosol | - | WP_001543196.1 or SEEE1616_RS28575 | -
Adenosylhomocysteinase | S-Adenosyl-L-homocysteine + Water <=> Adenosine + L-homocysteine | cytosol | 3.3.1.1 | WP_001007166.1 | -
Cystathionine Beta-Synthase | L-homocysteine + L-serine => L-cystathionine + Water | cytosol | 4.2.1.22 | 984234.3.1401_7.peg or 984234.3.665_5.peg | -
cystathionine b-lyase | L-cystathionine + Water => L-homocysteine + Ammonium + Pyruvate | cytosol | 4.4.1.8 | 984234.3.2329_18.peg | -
Methionine Synthase | 5-Methyltetrahydrofolate + L-homocysteine => proton + L-methionine + 5,6,7,8-Tetrahydrofolate | cytosol | 2.1.1.13 | 984234.3.4595.peg | -
Methionine Adenosyltransferase | ATP + Water + L-methionine => S-Adenosyl-L-methionine + hydrogenphosphate + Diphosphate | cytosol | 2.5.1.6 | SEEE1616_RS36515 | -
methionine g lyase | Water + L-methionine => 2-Oxobutanoate + Methanethiol + Ammonium | cytosol | 4.4.1.11 | SEEE1616_RS40435 | -
O-succinylhomoserine lyase (elimination), reversible | Water + O-Succinyl-L-homoserine <=> 2-Oxobutanoate + proton + Ammonium + Succinate | cytosol | 4.2.99.9 | WP_000197216.1 or SEEE1616_RS27220 or SEEE1616_RS30810 | -
O-succinylhomoserine lyase reversible | L-cysteine + O-Succinyl-L-homoserine <=> L-cystathionine + proton + Succinate | cytosol | 4.2.99.9 | WP_000197216.1 or SEEE1616_RS30810 or SEEE1616_RS27220 | -
L-methionine methanethiol-lyase | L-methionine <=> 2-Aminobut-2-enoate + Methanethiol | cytosol | - | SEEE1616_RS40435 | -
L-methionine-S-oxide reductase, reversible | L-Methionine Sulfoxide + Reduced thioredoxin <=> Water + L-methionine + Oxidized thioredoxin | cytosol | 1.8.4.13, 1.8.4.14 | SEEE1616_RS45370 | -
cysteine synthase (Thiosulfate) | O-Acetyl-L-serine + Reduced thioredoxin + thiosulfate(2-) <=> Acetate + L-cysteine + proton + Sulfite + Oxidized thioredoxin | cytosol | 2.5.1.47 | SEEE1616_RS28575 or WP_001543196.1 | -
Cysteine Desulfhydrase | L-cysteine + Water => Hydrogen sulfide + Ammonium + Pyruvate | cytosol | 4.4.1.1 | WP_000130274.1 or SEEE1616_RS36165 | -
cysteine synthase | O-Acetyl-L-serine + Hydrogen sulfide => Acetate + L-cysteine + proton | cytosol | 2.5.1.47 | 984234.3.1401_7.peg or 984234.3.665_5.peg | -
Cysteine Transaminase | 2-Oxoglutarate + L-cysteine <=> L-glutamate + 3-mercaptopyruvate | cytosol | 2.6.1.1, 2.6.1.3 | WP_000612080.1 | -
2-keto-4-methylthiobutyrate transamination | 2-keto-4-methylthiobutyrate + L-glutamate => 2-Oxoglutarate + L-methionine | cytosol | 2.6.1.5, 2.6.1.57 | SEEE1616_RS28985 | -
3-Mercaptopyruvate:Cyanide Sulfurtransferase | 3-mercaptopyruvate + Sulfite => Pyruvate + thiosulfate(2-) | cytosol | 2.8.1.2 | SEEE1616_RS28365 or WP_000090727.1 | -
3-sulfolactate bisulfite-lyase | 3-Sulfolactate <=> proton + Pyruvate + Sulfite | cytosol | - | SEEE1616_RS26990 or WP_001237787.1 | -
3-Mercaptolactate:NAD+ Oxidoreductase | 3-Mercaptolactate + Nicotinamide adenine dinucleotide <=> proton + 3-mercaptopyruvate + Nicotinamide adenine dinucleotide - reduced | cytosol | 1.1.1.27 | SEEE1616_RS30415 | -
3-Mercaptopyruvate Sulfurtransferase | hydrogen cyanide + 3-mercaptopyruvate => proton + Pyruvate + thiocyanate | cytosol | 2.8.1.2 | WP_000090727.1 or SEEE1616_RS28365 | -
O-Acetyl-L-homoserine succinate-lyase (adding cysteine) | O-Acetyl-L-homoserine + L-cysteine => Acetate + L-cystathionine + proton | cytosol | 2.5.1.48 | 984234.3.379.peg | -
5 methyltetrahydropteroyltriglutamate homocysteine S methyltransferase | 5 Methyltetrahydropteroyltri L glutamate + L-homocysteine => L-methionine + Tetrahydropteroyltri L glutamate | cytosol | 2.1.1.14 | 984234.3.1847_18.peg | -
S-adenosylhomocysteine nucleosidase reversible | S-Adenosyl-L-homocysteine + Water <=> Adenine + S-Ribosyl-L-homocysteine | cytosol | 3.2.2.9 | SEEE1616_RS35175 and SEEE1616_RS35175 | -
S-ribosylhomocysteine cleavage enzyme | S-Ribosyl-L-homocysteine => 4,5-dihydroxy-2,3-pentanedione + L-homocysteine | cytosol | 4.4.1.21 | WP_001130194.1 or SEEE1616_RS38830 | -
homoserine O-succinyltransferase | L-homoserine + Succinyl-CoA => Coenzyme A + O-Succinyl-L-homoserine | cytosol | 2.3.1.46 | 984234.3.4603.peg | -
RE3009C | Phosphoadenosine phosphosulfate + Reduced thioredoxin => 2 proton + adenosine 3,5-bismonophosphate(4-) + Sulfite + Oxidized thioredoxin | cytosol | - | (SEEE1616_RS37245 and unknown gene) or WP_000534676.1 | -
Serine acetyltransferase (EC 2.3.1.30) | Acetyl-CoA + L-serine => O-Acetyl-L-serine + Coenzyme A | cytosol | 2.3.1.30 | 984234.3.1065_1.peg | -
L-Serine Ammonia-Lyase Ec:4.3.1.17 | L-serine => Ammonium + Pyruvate | cytosol | 4.3.1.17 | WP_000622076.1 or ((SEEE1616_RS29360 or SEEE1616_RS35785 or SEEE1616_RS37100 or SEEE1616_RS37935) and (SEEE1616_RS37935 or SEEE1616_RS37100 or SEEE1616_RS35785 or SEEE1616_RS29360)) | -

Subsystem: Methionine and cysteine metabolism